Path2Models BMID000000142172: Carbon fixation in photosynthetic organisms
Organism: Gluconobacter oxydans H24
17 reactions and 16 genes.
The model assigns no subsystems; reactions are grouped by the KEGG pathway of their KEGG reaction, so a group may be only a fragment of its pathway. Arrows are two-way because the pipeline did not curate directions.

1. D-fructose-1,6-bisphosphate D-glyceraldehyde-3-phosphate-lyase (glycerone-phosphate-forming) (MNXR2184_i), EC 4.1.2.13
   D-fructofuranose 1,6-bisphosphate(4-) ⇌ D-glyceraldehyde 3-phosphate + glycerone phosphate  (intracellular)
   Genes: B932_1314 or B932_1406
   KEGG R01068, R01070

2. D-glyceraldehyde-3-phosphate:NAD+ oxidoreductase (phosphorylating) (MNXR2549_i), EC 1.2.1.12, 1.2.1.13, 1.2.1.59
   H(+) + NADH(2-) + 3-phosphonato-D-glyceroyl phosphate(4-) ⇌ D-glyceraldehyde 3-phosphate + NAD(+) + phosphate  (intracellular)
   Genes: B932_1589
   KEGG R01061

3. D-glyceraldehyde-3-phosphate aldose-ketose-isomerase (MNXR5115_i), EC 5.3.1.1
   glycerone phosphate ⇌ D-glyceraldehyde 3-phosphate  (intracellular)
   Genes: B932_2716 or B932_2981 or B932_3439
   KEGG R01015

4. Sedoheptulose-7-phosphate:D-glyceraldehyde-3-phosphate glycolaldehyde transferase (MNXR56324_i), EC 2.2.1.1
   sedoheptulose 7-phosphate(2-) + D-glyceraldehyde 3-phosphate ⇌ D-xylulose 5-phosphate(2-) + D-ribose 5-phosphate  (intracellular)
   Genes: B932_0327
   KEGG R01641

5. D-ribose-5-phosphate aldose-ketose-isomerase (MNXR55894_i), EC 5.3.1.20, 5.3.1.6
   D-ribulose 5-phosphate(2-) ⇌ D-ribose 5-phosphate  (intracellular)
   Genes: B932_0322 or B932_2979
   KEGG R01056

6. D-Ribulose-5-phosphate 3-epimerase (MNXR4653_i), EC 5.1.3.1
   D-xylulose 5-phosphate(2-) ⇌ D-ribulose 5-phosphate(2-)  (intracellular)
   Genes: B932_1522
   KEGG R01529

7. D-Fructose 6-phosphate:D-glyceraldehyde-3-phosphate glycolaldehyde transferase (MNXR35646_i), EC 2.2.1.1
   D-xylulose 5-phosphate(2-) + D-erythrose 4-phosphate(2-) ⇌ D-glyceraldehyde 3-phosphate + beta-D-fructofuranose 6-phosphate(2-)  (intracellular)
   Genes: B932_0327
   KEGG R01067, R01830

8. D-glyceraldehyde-3-phosphate:NADP+ oxidoreductase (phosphorylating) (MNXR2550_i), EC 1.2.1.13, 1.2.1.59
   H(+) + 3-phosphonato-D-glyceroyl phosphate(4-) + NADPH ⇌ NADP(+) + D-glyceraldehyde 3-phosphate + phosphate  (intracellular)
   Genes: B932_1589
   KEGG R01063

9. (S)-Malate:NADP+ oxidoreductase(oxaloacetate-decarboxylating) (MNXR3471_i), EC 1.1.1.38, 1.1.1.39, 1.1.1.40, 4.1.1.3
   CO(2) + pyruvate + NADPH ⇌ NADP(+) + (S)-malate  (intracellular)
   Genes: B932_3713
   KEGG R00216

10. (S)-malate:NAD+ oxidoreductase (decarboxylating) (MNXR3470_i), EC 1.1.1.38, 1.1.1.39, 1.1.1.40, 4.1.1.3
   NAD(+) + (S)-malate ⇌ NADH(2-) + CO(2) + pyruvate  (intracellular)
   Genes: B932_3713
   KEGG R00214

11. phosphate:oxaloacetate carboxy-lyase (adding phosphate;phosphoenolpyruvate-forming) (MNXR4381_i), EC 4.1.1.31
   H(+) + oxaloacetate + phosphate ⇌ CO(2) + H2O + phosphoenolpyruvate  (intracellular)
   Genes: B932_2419
   KEGG R00345

12. ATP:oxaloacetate carboxy-lyase (transphosphorylating;phosphoenolpyruvate-forming) (MNXR4383_i), EC 4.1.1.49
   CO(2) + ADP + phosphoenolpyruvate ⇌ ATP + oxaloacetate  (intracellular)
   Genes: B932_2419
   KEGG R00341

13. L-Aspartate:2-oxoglutarate aminotransferase (MNXR32641_i), EC 2.6.1.1
   oxaloacetate + L-glutamate ⇌ 2-oxoglutarate + L-aspartate(1-)  (intracellular)
   Genes: B932_2289 or B932_2290
   KEGG R00355

14. L-Alanine:2-oxoglutarate aminotransferase (MNXR32635_i), EC 2.6.1.2
   pyruvate + L-glutamate ⇌ 2-oxoglutarate + L-alanine zwitterion  (intracellular)
   Genes: B932_2289 or B932_2290
   KEGG R00258

15. D-Fructose-1,6-bisphosphate 1-phosphohydrolase (MNXR39683_i), EC 3.1.3.11
   H2O + D-fructofuranose 1,6-bisphosphate(4-) ⇌ beta-D-fructofuranose 6-phosphate(2-) + phosphate  (intracellular)
   Genes: B932_0522
   KEGG R00762, R04780

16. Sedoheptulose 1,7-bisphosphate D-glyceraldehyde-3-phosphate-lyase (MNXR2186_i), EC 4.1.2.-, 4.1.2.13
   D-erythrose 4-phosphate(2-) + glycerone phosphate ⇌ sedoheptulose 1,7-bisphosphate(4-)  (intracellular)
   Genes: B932_1314 or B932_1406
   KEGG R01829

17. ATP:3-phospho-D-glycerate 1-phosphotransferase (MNXR4189_i), EC 2.7.2.3
   3-phosphonato-D-glyceroyl phosphate(4-) + ADP ⇌ 3-phospho-D-glycerate + ATP  (intracellular)
   Genes: B932_1590
   KEGG R01512

Genes: B932_1314, B932_1406, B932_1589, B932_2716, B932_2981, B932_3439, B932_0522, B932_1590, B932_0327, B932_0322, B932_2979, B932_1522, B932_2289, B932_2290, B932_2419, B932_3713